Transport reactions in Homo sapiens (part 9 of 19)
Subsystem of blankName (kaist-sbml/BtaSBML2964), a genome-scale metabolic model of Homo sapiens. It holds 4054 reactions and 575 genes.

1457. MAR00391
   10,13,16,19-docosatetraenoic acid [cytosol] + ATP [cytosol] + H2O [cytosol] → 10,13,16,19-docosatetraenoic acid [extracellular] + ADP [cytosol] + H+ [cytosol] + Pi [cytosol]
   Genes: ABCA1

1458. MAR00436
   10,13,16-docosatriynoic acid [extracellular] → 10,13,16-docosatriynoic acid [cytosol]
   Genes: SLC27A6 or FABP3 or SLC27A1 or CD36 or SLC27A3 or FABP2 or FABP1 or FABP7 or FABP5 or SLC27A4 or FABP6 or FABP4 or FABP12 or FABP9

1459. MAR00439
   10,13,16-docosatriynoic acid [cytosol] + ATP [cytosol] + H2O [cytosol] → 10,13,16-docosatriynoic acid [extracellular] + ADP [cytosol] + H+ [cytosol] + Pi [cytosol]
   Genes: ABCA1

1460. MAR00392
   12,15,18,21-tetracosatetraenoic acid [extracellular] → 12,15,18,21-tetracosatetraenoic acid [cytosol]
   Genes: SLC27A6 or FABP3 or SLC27A1 or CD36 or SLC27A3 or FABP2 or FABP1 or FABP7 or FABP5 or SLC27A4 or FABP6 or FABP4 or FABP12 or FABP9

1461. MAR00395
   12,15,18,21-tetracosatetraenoic acid [cytosol] + ATP [cytosol] + H2O [cytosol] → 12,15,18,21-tetracosatetraenoic acid [extracellular] + ADP [cytosol] + H+ [cytosol] + Pi [cytosol]
   Genes: ABCA1

1462. MAR00384
   13,16,19-docosatrienoic acid [extracellular] → 13,16,19-docosatrienoic acid [cytosol]
   Genes: SLC27A6 or FABP3 or SLC27A1 or CD36 or SLC27A3 or FABP2 or FABP1 or FABP7 or FABP5 or SLC27A4 or FABP6 or FABP4 or FABP12 or FABP9

1463. MAR00387
   13,16,19-docosatrienoic acid [cytosol] + ATP [cytosol] + H2O [cytosol] → 13,16,19-docosatrienoic acid [extracellular] + ADP [cytosol] + H+ [cytosol] + Pi [cytosol]
   Genes: ABCA1

1464. MAR00232
   7-palmitoleic acid [extracellular] → 7-palmitoleic acid [cytosol]
   Genes: SLC27A6 or FABP3 or SLC27A1 or CD36 or SLC27A3 or FABP2 or FABP1 or FABP7 or FABP5 or SLC27A4 or FABP6 or FABP4 or FABP12 or FABP9

1465. MAR00235
   7-palmitoleic acid [cytosol] + ATP [cytosol] + H2O [cytosol] → 7-palmitoleic acid [extracellular] + ADP [cytosol] + H+ [cytosol] + Pi [cytosol]
   Genes: ABCA1

1466. MAR00300
   8,11-eicosadienoic acid [extracellular] → 8,11-eicosadienoic acid [cytosol]
   Genes: SLC27A6 or FABP3 or SLC27A1 or CD36 or SLC27A3 or FABP2 or FABP1 or FABP7 or FABP5 or SLC27A4 or FABP6 or FABP4 or FABP12 or FABP9

1467. MAR00303
   8,11-eicosadienoic acid [cytosol] + ATP [cytosol] + H2O [cytosol] → 8,11-eicosadienoic acid [extracellular] + ADP [cytosol] + H+ [cytosol] + Pi [cytosol]
   Genes: ABCA1

1468. MAR00296
   9-eicosenoic acid [extracellular] → 9-eicosenoic acid [cytosol]
   Genes: SLC27A6 or FABP3 or SLC27A1 or CD36 or SLC27A3 or FABP2 or FABP1 or FABP7 or FABP5 or SLC27A4 or FABP6 or FABP4 or FABP12 or FABP9

1469. MAR00299
   9-eicosenoic acid [cytosol] + ATP [cytosol] + H2O [cytosol] → 9-eicosenoic acid [extracellular] + ADP [cytosol] + H+ [cytosol] + Pi [cytosol]
   Genes: ABCA1

1470. MAR00244
   9-heptadecylenic acid [extracellular] → 9-heptadecylenic acid [cytosol]
   Genes: SLC27A6 or FABP3 or SLC27A1 or CD36 or SLC27A3 or FABP2 or FABP1 or FABP7 or FABP5 or SLC27A4 or FABP6 or FABP4 or FABP12 or FABP9

1471. MAR00247
   9-heptadecylenic acid [cytosol] + ATP [cytosol] + H2O [cytosol] → 9-heptadecylenic acid [extracellular] + ADP [cytosol] + H+ [cytosol] + Pi [cytosol]
   Genes: ABCA1

1472. MAR00412
   adrenic acid [extracellular] → adrenic acid [cytosol]
   Genes: SLC27A6 or FABP3 or SLC27A1 or CD36 or SLC27A3 or FABP2 or FABP1 or FABP7 or FABP5 or SLC27A4 or FABP6 or FABP4 or FABP12 or FABP9

1473. MAR00415
   adrenic acid [cytosol] + ATP [cytosol] + H2O [cytosol] → ADP [cytosol] + adrenic acid [extracellular] + H+ [cytosol] + Pi [cytosol]
   Genes: ABCA1

1474. MAR08944, EC 6.2.1.-
   adrenic acid [extracellular] + Na+ [extracellular] → adrenic acid [cytosol] + Na+ [cytosol]
   Genes: SLC27A6 or SLC27A1 or SLC27A3 or SLC27A4

1475. MAR00312
   behenic acid [extracellular] → behenic acid [cytosol]
   Genes: SLC27A6 or FABP3 or SLC27A1 or CD36 or SLC27A3 or FABP2 or FABP1 or FABP7 or FABP5 or SLC27A4 or FABP6 or FABP4 or FABP12 or FABP9

1476. MAR00317
   ATP [cytosol] + behenic acid [cytosol] + H2O [cytosol] → ADP [cytosol] + behenic acid [extracellular] + H+ [cytosol] + Pi [cytosol]
   Genes: ABCA1

1477. MAR00340
   cerotic acid [extracellular] → cerotic acid [cytosol]
   Genes: SLC27A6 or FABP3 or SLC27A1 or CD36 or SLC27A3 or FABP2 or FABP1 or FABP7 or FABP5 or SLC27A4 or FABP6 or FABP4 or FABP12 or FABP9

1478. MAR00343
   ATP [cytosol] + cerotic acid [cytosol] + H2O [cytosol] → ADP [cytosol] + cerotic acid [extracellular] + H+ [cytosol] + Pi [cytosol]
   Genes: ABCA1

1479. MAR00322
   cis-cetoleic acid [extracellular] → cis-cetoleic acid [cytosol]
   Genes: SLC27A6 or FABP3 or SLC27A1 or CD36 or SLC27A3 or FABP2 or FABP1 or FABP7 or FABP5 or SLC27A4 or FABP6 or FABP4 or FABP12 or FABP9

1480. MAR00325
   ATP [cytosol] + cis-cetoleic acid [cytosol] + H2O [cytosol] → ADP [cytosol] + cis-cetoleic acid [extracellular] + H+ [cytosol] + Pi [cytosol]
   Genes: ABCA1

1481. MAR00318
   cis-erucic acid [extracellular] → cis-erucic acid [cytosol]
   Genes: SLC27A6 or FABP3 or SLC27A1 or CD36 or SLC27A3 or FABP2 or FABP1 or FABP7 or FABP5 or SLC27A4 or FABP6 or FABP4 or FABP12 or FABP9

1482. MAR00321
   ATP [cytosol] + cis-erucic acid [cytosol] + H2O [cytosol] → ADP [cytosol] + cis-erucic acid [extracellular] + H+ [cytosol] + Pi [cytosol]
   Genes: ABCA1

1483. MAR00292
   cis-gondoic acid [extracellular] → cis-gondoic acid [cytosol]
   Genes: SLC27A6 or FABP3 or SLC27A1 or CD36 or SLC27A3 or FABP2 or FABP1 or FABP7 or FABP5 or SLC27A4 or FABP6 or FABP4 or FABP12 or FABP9

1484. MAR00295
   ATP [cytosol] + cis-gondoic acid [cytosol] + H2O [cytosol] → ADP [cytosol] + cis-gondoic acid [extracellular] + H+ [cytosol] + Pi [cytosol]
   Genes: ABCA1

1485. Transport of 11-Cis-Eicosenoate, Active (MAR11577)
   ATP [cytosol] + cis-gondoic acid [extracellular] + H2O [cytosol] → ADP [cytosol] + cis-gondoic acid [cytosol] + H+ [cytosol] + Pi [cytosol]
   Genes: SLC27A5 or SLC27A6 or SLC27A1 or SLC27A2 or SLC27A3 or SLC27A4
   Evidence: PMID 16868315, 17901542, 16357361, 17495600

1486. MAR00258
   cis-vaccenic acid [extracellular] → cis-vaccenic acid [cytosol]
   Genes: SLC27A6 or FABP3 or SLC27A1 or CD36 or SLC27A3 or FABP2 or FABP1 or FABP7 or FABP5 or SLC27A4 or FABP6 or FABP4 or FABP12 or FABP9

1487. MAR00261
   ATP [cytosol] + cis-vaccenic acid [cytosol] + H2O [cytosol] → ADP [cytosol] + cis-vaccenic acid [extracellular] + H+ [cytosol] + Pi [cytosol]
   Genes: ABCA1

1488. MAR00376
   DHA [extracellular] → DHA [cytosol]
   Genes: SLC27A6 or FABP3 or SLC27A1 or CD36 or SLC27A3 or FABP2 or FABP1 or FABP7 or FABP5 or SLC27A4 or FABP6 or FABP4 or FABP12 or FABP9

1489. MAR00379
   ATP [cytosol] + DHA [cytosol] + H2O [cytosol] → ADP [cytosol] + DHA [extracellular] + H+ [cytosol] + Pi [cytosol]
   Genes: ABCA1

1490. MAR08945, EC 6.2.1.-
   DHA [extracellular] + Na+ [extracellular] → DHA [cytosol] + Na+ [cytosol]
   Genes: SLC27A6 or SLC27A1 or SLC27A3 or SLC27A4

1491. MAR00364
   DPA [extracellular] → DPA [cytosol]
   Genes: SLC27A6 or FABP3 or SLC27A1 or CD36 or SLC27A3 or FABP2 or FABP1 or FABP7 or FABP5 or SLC27A4 or FABP6 or FABP4 or FABP12 or FABP9

1492. MAR00367
   ATP [cytosol] + DPA [cytosol] + H2O [cytosol] → ADP [cytosol] + DPA [extracellular] + H+ [cytosol] + Pi [cytosol]
   Genes: ABCA1

1493. MAR00282
   eicosanoate [extracellular] → eicosanoate [cytosol]
   Genes: SLC27A6 or FABP3 or SLC27A1 or CD36 or SLC27A3 or FABP2 or FABP1 or FABP7 or FABP5 or SLC27A4 or FABP6 or FABP4 or FABP12 or FABP9

1494. MAR00287
   ATP [cytosol] + eicosanoate [cytosol] + H2O [cytosol] → ADP [cytosol] + eicosanoate [extracellular] + H+ [cytosol] + Pi [cytosol]
   Genes: ABCA1

1495. MAR08942, EC 6.2.1.-
   eicosanoate [extracellular] + Na+ [extracellular] → eicosanoate [cytosol] + Na+ [cytosol]
   Genes: SLC27A6 or SLC27A1 or SLC27A3 or SLC27A4

1496. Uptake of Arachidate (MAR07807)
   ATP [cytosol] + CoA [cytosol] + eicosanoate [extracellular] → AMP [cytosol] + eicosanoyl-CoA [cytosol] + PPi [cytosol]
   Evidence: PMID 10518211, 20086080, 12856180, 26635907

1497. Fatty Acid Intracellular Transport (MAR00075)
   eicosanoyl-CoA [cytosol] ⇌ eicosanoyl-CoA [peroxisome]

1498. MAR00266
   elaidate [extracellular] → elaidate [cytosol]
   Genes: SLC27A6 or FABP3 or SLC27A1 or CD36 or SLC27A3 or FABP2 or FABP1 or FABP7 or FABP5 or SLC27A4 or FABP6 or FABP4 or FABP12 or FABP9
   Evidence: PMID 12856180, 12883891, 11023036, 1554704, 18021224, 4553030, 793184, 8725559, 8781017, 12739169

1499. MAR00269
   ATP [cytosol] + elaidate [cytosol] + H2O [cytosol] → ADP [cytosol] + elaidate [extracellular] + H+ [cytosol] + Pi [cytosol]
   Genes: ABCA1
   Evidence: PMID 16858612

1500. MAR00360
   EPA [extracellular] → EPA [cytosol]
   Genes: SLC27A6 or FABP3 or SLC27A1 or CD36 or SLC27A3 or FABP2 or FABP1 or FABP7 or FABP5 or SLC27A4 or FABP6 or FABP4 or FABP12 or FABP9

1501. MAR00363
   ATP [cytosol] + EPA [cytosol] + H2O [cytosol] → ADP [cytosol] + EPA [extracellular] + H+ [cytosol] + Pi [cytosol]
   Genes: ABCA1

1502. MAR02575
   EPA [cytosol] ⇌ EPA [peroxisome]

1503. MAR02564
   EPA [cytosol] ⇌ EPA [nucleus]

1504. MAR02585, EC 1.14.99.1
   EPA + H+ + NADPH + O2 → (18R)-HEPE + H2O + NADP+  (cytosol)
   Genes: PTGS2 or PTGS1

1505. Transport (ATP-Dependent) into Extracellular Space (MAR11792), EC 3.6.3.44
   (18R)-HEPE [cytosol] + ATP [cytosol] + H2O [cytosol] → ADP [cytosol] + H+ [cytosol] + Pi [cytosol] + (18R)-HEPE [extracellular]
   Genes: ABCC1 or ABCC4 [LOC515333]
   Evidence: PMID 18353444, 23945567

1506. MAR02569
   EPA [cytosol] ⇌ EPA [endoplasmic reticulum]

1507. MAR00308
   henicosanoic acid [extracellular] → henicosanoic acid [cytosol]
   Genes: SLC27A6 or FABP3 or SLC27A1 or CD36 or SLC27A3 or FABP2 or FABP1 or FABP7 or FABP5 or SLC27A4 or FABP6 or FABP4 or FABP12 or FABP9

1508. MAR00311
   ATP [cytosol] + H2O [cytosol] + henicosanoic acid [cytosol] → ADP [cytosol] + H+ [cytosol] + henicosanoic acid [extracellular] + Pi [cytosol]
   Genes: ABCA1

1509. MAR00187
   lauric acid [extracellular] → lauric acid [cytosol]
   Genes: SLC27A6 or FABP3 or SLC27A1 or CD36 or SLC27A3 or FABP2 or FABP1 or FABP7 or FABP5 or SLC27A4 or FABP6 or FABP4 or FABP12 or FABP9
   Evidence: PMID 12856180, 12883891, 11023036, 1554704, 18021224, 4553030, 793184, 8725559, 8781017, 12739169

1510. MAR00190
   ATP [cytosol] + H2O [cytosol] + lauric acid [cytosol] → ADP [cytosol] + H+ [cytosol] + lauric acid [extracellular] + Pi [cytosol]
   Genes: CA12 or CA2 or CA9 or CA14 or CA6 or CA1 or NAE1 or CA3 or ABCA1 or AP1G1 or CA4 or CA7 or CA5B or CA5A or CA8
   Evidence: PMID 16858612

1511. MAR00330
   lignocerate [extracellular] → lignocerate [cytosol]
   Genes: SLC27A6 or FABP3 or SLC27A1 or CD36 or SLC27A3 or FABP2 or FABP1 or FABP7 or FABP5 or SLC27A4 or FABP6 or FABP4 or FABP12 or FABP9
   Evidence: PMID 12856180, 12883891, 11023036, 1554704, 18021224, 4553030, 793184, 8725559, 8781017, 12739169

1512. MAR00335
   ATP [cytosol] + H2O [cytosol] + lignocerate [cytosol] → ADP [cytosol] + H+ [cytosol] + lignocerate [extracellular] + Pi [cytosol]
   Genes: ABCA1
   Evidence: PMID 16858612

1513. MAR08946, EC 6.2.1.-
   lignocerate [extracellular] + Na+ [extracellular] → lignocerate [cytosol] + Na+ [cytosol]
   Genes: SLC27A6 or SLC27A1 or SLC27A3 or SLC27A4

1514. Lignocerate Transport by FATP (MAR09894)
   ATP [cytosol] + CoA [cytosol] + lignocerate [extracellular] → AMP [cytosol] + PPi [cytosol] + tetracosanoyl-CoA [cytosol]
   Genes: SLC27A1 or SLC27A2

1515. MAR03019
   tetracosanoyl-CoA [cytosol] ⇌ tetracosanoyl-CoA [peroxisome]
   Genes: ABCD1

1516. MAR00396
   linoleate [extracellular] → linoleate [cytosol]
   Genes: SLC27A6 or FABP3 or SLC27A1 or CD36 or SLC27A3 or FABP2 or FABP1 or FABP7 or FABP5 or SLC27A4 or FABP6 or FABP4 or FABP12 or FABP9
   Evidence: PMID 12883891, 12856180, 11023036, 1554704, 18021224, 4553030, 793184, 8725559, 8781017, 12739169

1517. MAR00399
   ATP [cytosol] + H2O [cytosol] + linoleate [cytosol] → ADP [cytosol] + H+ [cytosol] + linoleate [extracellular] + Pi [cytosol]
   Genes: ABCA1
   Evidence: PMID 16858612

1518. Uptake of Linoleic Acid (MAR07152)
   ATP [cytosol] + CoA [cytosol] + linoleate [extracellular] → AMP [cytosol] + linoleoyl-CoA [cytosol] + PPi [cytosol]
   Genes: SLC27A4
   Evidence: PMID 10518211, 20086080, 12856180, 26635907

1519. MAR03013
   ATP [cytosol] + H2O [cytosol] + linoleoyl-CoA [cytosol] → ADP [cytosol] + H+ [cytosol] + linoleoyl-CoA [peroxisome] + Pi [cytosol]
   Genes: IDH3G or PDZD4 or ABCD1 or SLC6A8 or PNCK or DUSP9 or SSR4 or SRPK3 or BCAP31 or PLXNB3 or L1CAM
   Evidence: PMID 18619829

1520. Transport Reaction (MAR02331), EC 2.3.1.15
   linoleoyl-CoA [cytosol] ⇌ linoleoyl-CoA [endoplasmic reticulum]
   Evidence: PMID 17466261

1521. MAR00236
   margaric acid [extracellular] → margaric acid [cytosol]
   Genes: SLC27A6 or FABP3 or SLC27A1 or CD36 or SLC27A3 or FABP2 or FABP1 or FABP7 or FABP5 or SLC27A4 or FABP6 or FABP4 or FABP12 or FABP9

1522. MAR00239
   ATP [cytosol] + H2O [cytosol] + margaric acid [cytosol] → ADP [cytosol] + H+ [cytosol] + margaric acid [extracellular] + Pi [cytosol]
   Genes: ABCA1

1523. MAR00304
   mead acid [extracellular] → mead acid [cytosol]
   Genes: SLC27A6 or FABP3 or SLC27A1 or CD36 or SLC27A3 or FABP2 or FABP1 or FABP7 or FABP5 or SLC27A4 or FABP6 or FABP4 or FABP12 or FABP9

1524. MAR00307
   ATP [cytosol] + H2O [cytosol] + mead acid [cytosol] → ADP [cytosol] + H+ [cytosol] + mead acid [extracellular] + Pi [cytosol]
   Genes: ABCA1

1525. MAR00195
   myristic acid [extracellular] → myristic acid [cytosol]
   Genes: SLC27A6 or FABP3 or SLC27A1 or CD36 or SLC27A3 or FABP2 or FABP1 or FABP7 or FABP5 or SLC27A4 or FABP6 or FABP4 or FABP12 or FABP9
   Evidence: PMID 12856180, 12883891, 11023036, 1554704, 18021224, 4553030, 793184, 8725559, 8781017, 12739169

1526. MAR00198
   ATP [cytosol] + H2O [cytosol] + myristic acid [cytosol] → ADP [cytosol] + H+ [cytosol] + myristic acid [extracellular] + Pi [cytosol]
   Genes: ABCA1
   Evidence: PMID 16858612

1527. Uptake of Hexadecanoate (MAR08996)
   ATP [cytosol] + CoA [cytosol] + myristic acid [extracellular] → AMP [cytosol] + myristoyl-CoA [cytosol] + PPi [cytosol]
   Evidence: PMID 10518211, 20086080, 12856180, 26635907

1528. MAR00017
   SMCFA-blood-pool → 0.125 butyrate + 0.125 decanoic acid + 0.125 heptylic acid + 0.125 hexanoic acid + 0.125 nonanoic acid + 0.125 octanoic acid + 0.125 undecylic acid + 0.125 valeric acid  (extracellular)

1529. MAR00179
   decanoic acid [extracellular] ⇌ decanoic acid [cytosol]
   Genes: SLC27A6 or FABP3 or SLC27A1 or CD36 or SLC27A3 or FABP2 or FABP1 or FABP7 or FABP5 or SLC27A4 or FABP6 or FABP4 or FABP12 or FABP9
   Evidence: PMID 12856180, 12883891, 11023036, 1554704, 18021224, 4553030, 793184, 8725559, 8781017, 12739169

1530. ATP-Binding Cassette (ABC) Tcdb:3.A.1.211.1 (MAR02386), EC 1.3.1.27
   ATP [cytosol] + decanoic acid [cytosol] + H2O [cytosol] → ADP [cytosol] + decanoic acid [extracellular] + H+ [cytosol] + Pi [cytosol]
   Genes: ABCA1
   Evidence: PMID 16858612

1531. MAR00170
   heptylic acid [extracellular] ⇌ heptylic acid [cytosol]
   Genes: SLC27A6 or FABP3 or SLC27A1 or CD36 or SLC27A3 or FABP2 or FABP1 or FABP7 or FABP5 or SLC27A4 or FABP6 or FABP4 or FABP12 or FABP9

1532. MAR00167
   hexanoic acid [extracellular] ⇌ hexanoic acid [cytosol]
   Genes: SLC27A6 or FABP3 or SLC27A1 or CD36 or SLC27A3 or FABP2 or FABP1 or FABP7 or FABP5 or SLC27A4 or FABP6 or FABP4 or FABP12 or FABP9

1533. MAR00176
   nonanoic acid [extracellular] ⇌ nonanoic acid [cytosol]
   Genes: SLC27A6 or FABP3 or SLC27A1 or CD36 or SLC27A3 or FABP2 or FABP1 or FABP7 or FABP5 or SLC27A4 or FABP6 or FABP4 or FABP12 or FABP9

1534. MAR00173
   octanoic acid [extracellular] ⇌ octanoic acid [cytosol]
   Genes: SLC27A6 or FABP3 or SLC27A1 or CD36 or SLC27A3 or FABP2 or FABP1 or FABP7 or FABP5 or SLC27A4 or FABP6 or FABP4 or FABP12 or FABP9

1535. MAR00183
   undecylic acid [extracellular] ⇌ undecylic acid [cytosol]
   Genes: SLC27A6 or FABP3 or SLC27A1 or CD36 or SLC27A3 or FABP2 or FABP1 or FABP7 or FABP5 or SLC27A4 or FABP6 or FABP4 or FABP12 or FABP9

1536. MAR00164
   valeric acid [extracellular] ⇌ valeric acid [cytosol]
   Genes: SLC27A6 or FABP3 or SLC27A1 or CD36 or SLC27A3 or FABP2 or FABP1 or FABP7 or FABP5 or SLC27A4 or FABP6 or FABP4 or FABP12 or FABP9

1537. MAR00440
   phytanic acid [extracellular] → phytanic acid [cytosol]

1538. MAR03478
   phytanic acid [cytosol] → phytanic acid [peroxisome]

1539. MAR00770
   glucosylceramide pool [cytosol] ⇌ glucosylceramide pool [extracellular]
   Genes: GLTP

1540. Endocytosis of Glucosylceramide (MAR12055)
   ATP [Golgi apparatus] + glucosylceramide pool [extracellular] + H2O [Golgi apparatus] → ADP [Golgi apparatus] + glucosylceramide pool [Golgi apparatus] + H+ [Golgi apparatus] + Pi [Golgi apparatus]

1541. MAR08146
   glucosylceramide pool [cytosol] ⇌ glucosylceramide pool [Golgi apparatus]
   Genes: CERT1

1542. Vesicle Transport of Glucosylceramide from Golgi to Extracellular (MAR12054)
   glucosylceramide pool [Golgi apparatus] → glucosylceramide pool [extracellular]

1543. Endocytosis of Glucosylceramide (MAR12056)
   ATP [lysosome] + glucosylceramide pool [extracellular] + H2O [lysosome] → ADP [lysosome] + glucosylceramide pool [lysosome] + H+ [lysosome] + Pi [lysosome]

1544. MAR00769
   glucosylceramide pool [cytosol] ⇌ glucosylceramide pool [lysosome]

1545. MAR00782
   sphingosine-1-phosphate [cytosol] ⇌ sphingosine-1-phosphate [extracellular]

1546. MAR01086
   leukotriene E4 [cytosol] ⇌ leukotriene E4 [extracellular]
   Genes: SLC22A10 [LOC522784]
   Evidence: PMID 12883891, 12856180, 11023036, 1554704, 18021224, 4553030, 793184, 8725559, 8781017, 12739169

1547. MAR03858
   D-lactate [extracellular] + H+ [extracellular] → D-lactate [cytosol] + H+ [cytosol]
   Genes: SLC16A8 or SLC16A6 or SLC16A7 or SLC16A3 or SLC16A1 or SLC16A4 or SLC16A5

1548. MAR08513
   D-lactate [cytosol] + H+ [cytosol] ⇌ D-lactate [mitochondria] + H+ [mitochondria]
   Genes: SLC16A1

1549. MAR03959
   O2- [cytosol] ⇌ O2- [extracellular]

1550. ATP phosphohydrolase (MAR03964)
   ATP + H2O → ADP + H+ + Pi  (cytosol)
   Genes: ENTPD3 or NTPCR or ENTPD8 or ENTPD2

1551. MAR04062
   pyridoxal [cytosol] ⇌ pyridoxal [extracellular]
   Evidence: PMID 14977409, 4469603

1552. MAR04063
   pyridoxal-phosphate [cytosol] ⇌ pyridoxal-phosphate [extracellular]
   Evidence: PMID 14977409

1553. MAR04249
   xanthurenate [cytosol] ⇌ xanthurenate [extracellular]
   Evidence: PMID 18124509, 6027578

1554. MAR04432
   methylimidazoleacetic acid [cytosol] ⇌ methylimidazoleacetic acid [extracellular]

1555. MAR04847
   adenine [cytosol] ⇌ adenine [extracellular]
   Genes: SLC29A2
   Evidence: PMID 12838422, 168203, 3728675, 8438778, 12006583, 14747464, 16595656, 17187757, 17279066, 6778226, 7479738, 7419607, 1260500

1556. MAR04873
   NH3 [cytosol] ⇌ NH3 [extracellular]
   Genes: RHAG
   Evidence: PMID 3888072

1557. MAR04882
   uracil [cytosol] ⇌ uracil [extracellular]
   Genes: SLC29A2
   Evidence: PMID 12838422, 168203, 3728675, 8438778, 12006583, 14747464, 16595656, 17187757, 17279066, 6778226, 7479738, 7419607, 1260500

1558. MAR04885
   H2O [cytosol] ⇌ H2O [extracellular]
   Genes: AQP6 or SLC5A1 or AQP8 or AQP10 or AQP5 or AQP7 or AQP3 or AQP2 or AQP4 or AQP1
   Evidence: PMID 3888072, 4684694

1559. MAR04896
   O2 [cytosol] ⇌ O2 [extracellular]

1560. MAR04910
   3 Na+ [extracellular] + Pi [extracellular] → 3 Na+ [cytosol] + Pi [cytosol]
   Genes: SLC17A2 or SLC17A3 or SLC34A1 or SLC17A4 or SLC34A2
   Evidence: PMID 12750889, 12759754, 12806205, 12811560

1561. MAR04911
   3 Na+ [extracellular] + 2 Pi [extracellular] → 3 Na+ [cytosol] + 2 Pi [cytosol]
   Genes: SLC20A1 or SLC20A2

1562. MAR04912
   2 Na+ [extracellular] + Pi [extracellular] → 2 Na+ [cytosol] + Pi [cytosol]
   Genes: SLC20A1 or SLC20A2 or SLC34A3

1563. MAR04919
   CO2 [cytosol] ⇌ CO2 [extracellular]
   Evidence: PMID 3888072, 911815

1564. MAR04938
   3 Na+ [extracellular] + succinate [extracellular] → 3 Na+ [cytosol] + succinate [cytosol]
   Genes: SLC13A3
   Evidence: PMID 12739168, 12915942

1565. MAR04939
   2 Na+ [extracellular] + succinate [extracellular] → 2 Na+ [cytosol] + succinate [cytosol]
   Genes: SLC13A2

1566. MAR04947
   UTP [cytosol] ⇌ UTP [extracellular]
   Evidence: PMID 179827, 9305892

1567. MAR04948
   acetaldehyde [cytosol] ⇌ acetaldehyde [extracellular]

1568. MAR04949
   urea [cytosol] ⇌ urea [extracellular]
   Genes: AQP9 or SLC14A2 or SLC14A1
   Evidence: PMID 10505683, 10747366, 11546670, 12571750, 12856182, 8514890, 9124577

1569. MAR08861
   H2O [cytosol] + urea [cytosol] ⇌ H2O [extracellular] + urea [extracellular]
   Genes: SLC14A2 or SLC14A1

1570. MAR04969
   nicotinamide [cytosol] ⇌ nicotinamide [extracellular]
   Evidence: PMID 17928533

1571. MAR04980
   thymine [cytosol] ⇌ thymine [extracellular]
   Genes: SLC29A2
   Evidence: PMID 12838422, 168203, 3728675, 8438778, 12006583, 14747464, 16595656, 17187757, 17279066, 6778226, 7479738, 7419607, 1260500

1572. MAR04985
   guanine [cytosol] ⇌ guanine [extracellular]
   Genes: SLC29A2
   Evidence: PMID 12838422, 168203, 3728675, 8438778, 12006583, 14747464, 16595656, 17187757, 17279066, 6778226, 7479738, 7419607, 1260500

1573. MAR04990
   H2S [cytosol] ⇌ H2S [extracellular]

1574. MAR04993
   pyridoxine [cytosol] ⇌ pyridoxine [extracellular]
   Evidence: PMID 14977409

1575. MAR04994
   spermidine [cytosol] ⇌ spermidine [extracellular]
   Genes: SLC22A1
   Evidence: PMID 1526979

1576. MAR04996
   glucosamine [extracellular] → glucosamine [cytosol]
   Genes: SLC2A1 or SLC2A2 or SLC2A4
   Evidence: PMID 12750891

1577. MAR05000
   ethanol [cytosol] ⇌ ethanol [extracellular]

1578. MAR05002
   ribitol [cytosol] ⇌ ribitol [extracellular]
   Evidence: PMID 15234337

1579. MAR05005
   bilirubin [extracellular] + Na+ [extracellular] → bilirubin [cytosol] + Na+ [cytosol]
   Genes: CP
   Evidence: PMID 11023036, 1554704, 18021224, 4553030, 8725559

1580. MAR05009
   NO [cytosol] ⇌ NO [extracellular]

1581. MAR05010
   pyridoxamine [cytosol] ⇌ pyridoxamine [extracellular]
   Evidence: PMID 14977409

1582. MAR05011
   methylglyoxal [cytosol] ⇌ methylglyoxal [extracellular]

1583. MAR05020
   D-3-amino-isobutanoate [cytosol] → D-3-amino-isobutanoate [extracellular]

1584. MAR05023
   NH4+ [cytosol] ⇌ NH4+ [extracellular]
   Genes: RHAG

1585. MAR05198
   albumin [cytosol] ⇌ albumin [extracellular]
   Evidence: PMID 15843442, 2396980, 3578517, 9160046

1586. MAR05197
   albumin [extracellular] → albumin [lysosome]
   Evidence: PMID 15843442, 2396980, 3578517, 9160046

1587. MAR05200
   antichymotrypsin [cytosol] ⇌ antichymotrypsin [extracellular]

1588. MAR05199
   antichymotrypsin [extracellular] → antichymotrypsin [lysosome]

1589. MAR05202
   antitrypsin [cytosol] ⇌ antitrypsin [extracellular]
   Evidence: PMID 12023832, 15843442, 2396980, 3578517, 7544533, 9160046

1590. MAR05201
   antitrypsin [extracellular] → antitrypsin [lysosome]
   Evidence: PMID 12023832, 15843442, 2396980, 3578517, 7544533, 9160046

1591. MAR05206
   apoA1 [cytosol] ⇌ apoA1 [extracellular]
   Evidence: PMID 15976321, 16680030

1592. MAR05204
   apoA1 [extracellular] → apoA1 [lysosome]
   Evidence: PMID 12006608

1593. MAR05213
   fibrinogen [cytosol] ⇌ fibrinogen [extracellular]
   Evidence: PMID 10766195, 11460506, 18676163, 2695254

1594. MAR05212
   fibrinogen [extracellular] → fibrinogen [lysosome]
   Evidence: PMID 10766195, 11460506, 18676163, 2695254

1595. MAR05215
   haptoglobin [cytosol] ⇌ haptoglobin [extracellular]

1596. MAR05214
   haptoglobin [extracellular] → haptoglobin [lysosome]

1597. MAR05216
   plasminogen [cytosol] ⇌ plasminogen [extracellular]

1598. MAR05217
   plasminogen [extracellular] → plasminogen [lysosome]

1599. MAR05219
   prothrombin [cytosol] ⇌ prothrombin [extracellular]

1600. MAR05218
   prothrombin [extracellular] → prothrombin [lysosome]

1601. MAR05221
   MAM00186c [cytosol] ⇌ MAM00186e [extracellular]

1602. MAR05220
   MAM00186e [extracellular] → MAM00186l [lysosome]

1603. MAR05231
   LPL [cytosol] ⇌ LPL [extracellular]

1604. MAR05232
   HDL remnant [extracellular] → HDL remnant [lysosome]

1605. MAR05236
   HDL [endoplasmic reticulum] → HDL [extracellular]

1606. MAR05237
   LDL remnant [extracellular] → LDL remnant [lysosome]

1607. MAR05240
   LDL [endoplasmic reticulum] → LDL [extracellular]

1608. MAR05246
   chylomicron remnant [extracellular] → chylomicron remnant [lysosome]
   Genes: LDLR

1609. MAR05296
   methanol [cytosol] ⇌ methanol [extracellular]

1610. MAR05303
   ATP [cytosol] ⇌ ATP [extracellular]
   Evidence: PMID 10913128, 11147574, 11557556, 12269403, 14613890, 15210701, 15958381, 17124168, 179827, 18697206, 3031070, 3244197, 9305892

1611. MAR05413
   H+ [extracellular] + Pi [extracellular] → H+ [cytosol] + Pi [cytosol]
   Genes: SLC20A1 or SLC20A2

1612. MAR05430
   H+ [cytosol] + Na+ [extracellular] → H+ [extracellular] + Na+ [cytosol]
   Genes: SLC9A3 or SLC9A1 or SLC9A2 or SLC9A5 or SLC9A4 or SLC9A9

1613. MAR05433
   K+ [cytosol] → K+ [extracellular]
   Genes: (ABCC8 and KCNJ8) or (ABCC9 and KCNJ8) or (ABCC8 and KCNJ11) or (ABCC9 and KCNJ11)

1614. MAR05435
   2 Na+ [extracellular] + taurolithocholate [extracellular] → 2 Na+ [cytosol] + taurolithocholate [cytosol]
   Genes: SLC10A1 or SLC10A2
   Evidence: PMID 11076396, 11819755, 17404808, 6384004

1615. Transprot of Taurolithocholate, Peroxisomal (MAR11365)
   taurolithocholate [cytosol] ⇌ taurolithocholate [peroxisome]

1616. MAR05436
   glycolithocholate [extracellular] + 2 Na+ [extracellular] → glycolithocholate [cytosol] + 2 Na+ [cytosol]
   Genes: SLC10A1 or SLC10A2
   Evidence: PMID 11076396, 11819755, 17404808, 6384004

1617. MAR05437
   2 Na+ [extracellular] + tauroursodeoxycholate [extracellular] → 2 Na+ [cytosol] + tauroursodeoxycholate [cytosol]
   Genes: SLC10A1 or SLC10A2
   Evidence: PMID 11076396, 11819755, 17404808, 6384004

1618. MAR05438
   glycoursodeoxycholate [extracellular] + 2 Na+ [extracellular] → glycoursodeoxycholate [cytosol] + 2 Na+ [cytosol]
   Genes: SLC10A1 or SLC10A2
   Evidence: PMID 11076396, 11819755, 17404808, 6384004

1619. MAR05440
   bilirubin [extracellular] → bilirubin [cytosol]
   Evidence: PMID 12883891, 12856180, 11023036, 1554704, 18021224, 4553030, 793184, 8725559, 8781017, 12739169

1620. MAR05443
   ATP [cytosol] + glutathionyl-leukotriene C4 [cytosol] + H2O [cytosol] → ADP [cytosol] + glutathionyl-leukotriene C4 [extracellular] + H+ [cytosol] + Pi [cytosol]
   Genes: ABCC5

1621. MAR05444
   ATP [cytosol] + H2O [cytosol] + S-glutathionyl-2-4-dinitrobenzene [cytosol] → ADP [cytosol] + H+ [cytosol] + Pi [cytosol] + S-glutathionyl-2-4-dinitrobenzene [extracellular]
   Genes: ABCC5

1622. MAR05445
   ATP [cytosol] + H2O [cytosol] + S-glutathionyl-ethacrynic acid [cytosol] → ADP [cytosol] + H+ [cytosol] + Pi [cytosol] + S-glutathionyl-ethacrynic acid [extracellular]
   Genes: ABCC5

1623. MAR05993
   citrate [extracellular] + H+ [extracellular] → citrate [cytosol] + H+ [cytosol]

1624. MAR05994
   citrate [extracellular] + Na+ [extracellular] → citrate [cytosol] + Na+ [cytosol]
   Genes: SLC13A2 or SLC13A5

1625. MAR05995
   citrate [extracellular] + 2 Na+ [extracellular] → citrate [cytosol] + 2 Na+ [cytosol]
   Genes: SLC13A2

1626. MAR05996
   citrate [extracellular] + 3 Na+ [extracellular] → citrate [cytosol] + 3 Na+ [cytosol]
   Genes: SLC7A6 or SLC13A3
   Evidence: PMID 12739168, 12915942

1627. MAR05997
   citrate [extracellular] + 4 Na+ [extracellular] → citrate [cytosol] + 4 Na+ [cytosol]
   Genes: SLC13A5
   Evidence: PMID 12915942

1628. MAR06247
   prostaglandin F2alpha [extracellular] → prostaglandin F2alpha [cytosol]
   Genes: SLC22A2 or SLC22A3 or SLCO2A1 or SLC22A1
   Evidence: PMID 12883891, 12856180, 11023036, 1554704, 18021224, 4553030, 793184, 8725559, 8781017, 12739169

1629. MAR06250
   bilirubin-bisglucuronoside [cytosol] ⇌ bilirubin-bisglucuronoside [extracellular]
   Genes: SLC22A10 [LOC522784]
   Evidence: PMID 12883891, 12856180, 11023036, 1554704, 18021224, 4553030, 793184, 8725559, 8781017, 12739169

1630. MAR06253
   thromboxane B2 [cytosol] ⇌ thromboxane B2 [extracellular]
   Genes: SLC22A10 [LOC522784]
   Evidence: PMID 12883891, 12856180, 11023036, 1554704, 18021224, 4553030, 793184, 8725559, 8781017, 12739169

1631. MAR06266
   prostaglandin D2 [extracellular] → prostaglandin D2 [cytosol]
   Genes: SLCO2A1
   Evidence: PMID 12883891, 12856180, 11023036, 1554704, 18021224, 4553030, 793184, 8725559, 8781017, 12739169

1632. MAR06406
   ATP [cytosol] + H2O [cytosol] + lipoic acid [extracellular] + 2 Na+ [extracellular] → ADP [cytosol] + H+ [cytosol] + lipoic acid [cytosol] + 2 Na+ [cytosol] + Pi [cytosol]
   Genes: SLC5A6
   Evidence: PMID 16415531

1633. MAR06424
   alpha-tocotrienol [cytosol] ⇌ alpha-tocotrienol [extracellular]

1634. MAR06439
   gamma-tocotrienol [extracellular] → gamma-tocotrienol [cytosol]

1635. MAR06440
   gamma-tocotrienol [cytosol] ⇌ gamma-tocotrienol [endoplasmic reticulum]

1636. MAR06462
   gamma-tocopherol [cytosol] ⇌ gamma-tocopherol [extracellular]

1637. MAR06474
   alpha-tocopherol [cytosol] ⇌ alpha-tocopherol [extracellular]
   Genes: NPC1L1 and SCARB1

1638. MAR06512
   FAD [cytosol] ⇌ FAD [extracellular]
   Genes: MTREX or PHPT1 or MTMR1 or PLPP1 or TRNT1 or MTMR2 or SGPP1 or MTMR6 or PLPP2 or PLPP3 or SGPP2
   Evidence: PMID 14977409, 17466261

1639. MAR06516
   hydrogen-cyanide [cytosol] ⇌ hydrogen-cyanide [extracellular]

1640. MAR06628
   retinol [extracellular] → retinol [cytosol]
   Genes: (RBP1 and STRA6 and RBP4) or (RBP2 and STRA6 and RBP4)

1641. MAR06629
   retinol [cytosol] ⇌ retinol [endoplasmic reticulum]

1642. MAR07109
   benzo[a]pyrene [extracellular] → benzo[a]pyrene [cytosol]

1643. MAR07111
   naphthalene [extracellular] → naphthalene [cytosol]

1644. MAR07113
   aflatoxin B1 [extracellular] → aflatoxin B1 [cytosol]

1645. MAR07115
   trichloroethene [extracellular] → trichloroethene [cytosol]

1646. MAR07117
   bromobenzene [extracellular] → bromobenzene [cytosol]

1647. MAR07119
   7,12-dimethylbenz[a]anthracene [extracellular] → 7,12-dimethylbenz[a]anthracene [cytosol]

1648. MAR07121
   4-(n-nitrosomethylamino)-1-(3-pyridyl)-1-butanone [extracellular] → 4-(n-nitrosomethylamino)-1-(3-pyridyl)-1-butanone [cytosol]

1649. MAR07123
   1-nitronaphthalene [extracellular] → 1-nitronaphthalene [cytosol]

1650. MAR07125
   1,1-dichloroethylene [extracellular] → 1,1-dichloroethylene [cytosol]

1651. MAR07127
   1,2-dibromoethane [extracellular] → 1,2-dibromoethane [cytosol]

1652. MAR07223
   heparan sulfate proteoglycan [Golgi apparatus] → heparan sulfate proteoglycan [extracellular]

1653. MAR07224
   heparan sulfate proteoglycan [extracellular] → heparan sulfate proteoglycan [lysosome]

1654. MAR07253
   xylitol [cytosol] ⇌ xylitol [extracellular]

1655. MAR07372
   keratan sulfate I [Golgi apparatus] → keratan sulfate I [extracellular]

1656. MAR07374
   keratan sulfate I [extracellular] → keratan sulfate I [lysosome]

1657. MAR07453
   keratan sulfate II (core 2-linked) [Golgi apparatus] → keratan sulfate II (core 2-linked) [extracellular]

1658. MAR07454
   keratan sulfate II (core 2-linked) [extracellular] → keratan sulfate II (core 2-linked) [lysosome]

1659. MAR07482
   keratan sulfate II (core 4-linked) [Golgi apparatus] → keratan sulfate II (core 4-linked) [extracellular]

1660. MAR07483
   keratan sulfate II (core 4-linked) [extracellular] → keratan sulfate II (core 4-linked) [lysosome]

1661. MAR07499
   chondroitin sulfate A (GalNAc4S-GlcA) proteoglycan [Golgi apparatus] → chondroitin sulfate A (GalNAc4S-GlcA) proteoglycan [extracellular]
   Genes: SLC29A2

1662. MAR07500
   chondroitin sulfate A (GalNAc4S-GlcA) proteoglycan [extracellular] → chondroitin sulfate A (GalNAc4S-GlcA) proteoglycan [lysosome]

1663. MAR07511
   chondroitin sulfate B - dermatan sulfate (IdoA2S-GalNAc4S) proteoglycan [Golgi apparatus] → chondroitin sulfate B - dermatan sulfate (IdoA2S-GalNAc4S) proteoglycan [extracellular]

1664. MAR07512
   chondroitin sulfate B - dermatan sulfate (IdoA2S-GalNAc4S) proteoglycan [extracellular] → chondroitin sulfate B - dermatan sulfate (IdoA2S-GalNAc4S) proteoglycan [lysosome]

1665. MAR07523
   chondroitin sulfate C (GalNAc6S-GlcA) proteoglycan [Golgi apparatus] → chondroitin sulfate C (GalNAc6S-GlcA) proteoglycan [extracellular]

1666. MAR07524
   chondroitin sulfate C (GalNAc6S-GlcA) proteoglycan [extracellular] → chondroitin sulfate C (GalNAc6S-GlcA) proteoglycan [lysosome]

1667. MAR07539
   chondroitin sulfate D (GlcNAc6S-GlcA2S) proteoglycan [Golgi apparatus] → chondroitin sulfate D (GlcNAc6S-GlcA2S) proteoglycan [extracellular]

1668. MAR07540
   chondroitin sulfate D (GlcNAc6S-GlcA2S) proteoglycan [extracellular] → chondroitin sulfate D (GlcNAc6S-GlcA2S) proteoglycan [lysosome]

1669. MAR07555
   chondroitin sulfate E (GalNAc4,6diS-GlcA) proteoglycan [Golgi apparatus] → chondroitin sulfate E (GalNAc4,6diS-GlcA) proteoglycan [extracellular]

1670. MAR07556
   chondroitin sulfate E (GalNAc4,6diS-GlcA) proteoglycan [extracellular] → chondroitin sulfate E (GalNAc4,6diS-GlcA) proteoglycan [lysosome]

1671. MAR07579
   PA6 [Golgi apparatus] → PA6 [extracellular]

1672. MAR07581
   PA6 [extracellular] → PA6 [lysosome]

1673. MAR07583
   n2m2nmasn [Golgi apparatus] ⇌ n2m2nmasn [extracellular]

1674. MAR07584
   n2m2nmasn [extracellular] → n2m2nmasn [lysosome]

1675. MAR07608
   2-acetyl-1-alkyl-sn-glycero-3-phosphocholine [cytosol] ⇌ 2-acetyl-1-alkyl-sn-glycero-3-phosphocholine [extracellular]

1676. MAR07609
   1-organyl-2-lyso-sn-glycero-3-phosphocholine [cytosol] ⇌ 1-organyl-2-lyso-sn-glycero-3-phosphocholine [extracellular]

1677. MAR07634
   3 5-hydroxy-L-tryptophan [cytosol] + 2 ATP [cytosol] + 2 H2O [cytosol] → 3 5-hydroxy-L-tryptophan [extracellular] + 2 ADP [cytosol] + 2 H+ [cytosol] + 2 Pi [cytosol]
   Genes: SLC18A1 or SLC18A2

1678. MAR07635
   3 adrenaline [cytosol] + 2 ATP [cytosol] + 2 H2O [cytosol] → 2 ADP [cytosol] + 3 adrenaline [extracellular] + 2 H+ [cytosol] + 2 Pi [cytosol]
   Genes: SLC18A1 or SLC18A2

1679. MAR09192
   adrenaline [cytosol] ⇌ adrenaline [extracellular]
   Genes: SLC22A2 or SLC29A4 or SLC22A1

1680. MAR07660
   apoC-lys [cytosol] ⇌ apoC-lys [extracellular]

1681. MAR07679
   1-methylnicotinamide [cytosol] + ATP [cytosol] + H2O [cytosol] → 1-methylnicotinamide [extracellular] + ADP [cytosol] + H+ [cytosol] + Pi [cytosol]

1682. MAR09618
   1-methylnicotinamide [cytosol] ⇌ 1-methylnicotinamide [extracellular]
   Genes: SLC22A2 or SLC22A1

1683. MAR07680
   cys-gly [extracellular] + 2 H+ [extracellular] → cys-gly [cytosol] + 2 H+ [cytosol]
   Genes: SLC15A1 or SLC15A2 [LOC516421]

1684. MAR07690
   PNP [cytosol] ⇌ PNP [extracellular]

1685. MAR07691
   ATP [cytosol] + cAMP [cytosol] + H2O [cytosol] → ADP [cytosol] + cAMP [extracellular] + H+ [cytosol] + Pi [cytosol]
   Genes: ABCC5 or ABCC11 or ABCC4 [LOC515333]

1686. MAR07692
   ATP [cytosol] + cGMP [cytosol] + H2O [cytosol] → ADP [cytosol] + cGMP [extracellular] + H+ [cytosol] + Pi [cytosol]
   Genes: ABCC5 or ABCC11 or ABCC4 [LOC515333]

1687. MAR07735
   heme [cytosol] ⇌ heme [extracellular]
   Genes: SLC46A1
   Evidence: PMID 17129779

1688. MAR07774
   NAD+ [cytosol] → NAD+ [extracellular]

1689. MAR07781
   ADP [cytosol] → ADP [extracellular]

1690. MAR07787
   CTP [cytosol] → CTP [extracellular]

1691. MAR07798
   CO [cytosol] ⇌ CO [extracellular]

1692. MAR07896
   ethanolamine [cytosol] ⇌ ethanolamine [extracellular]

1693. MAR07898
   ITP [cytosol] ⇌ ITP [extracellular]

1694. MAR07900
   dITP [cytosol] ⇌ dITP [extracellular]

1695. MAR07901
   hemoglobin [cytosol] ⇌ hemoglobin [extracellular]
   Evidence: PMID 12883891, 12856180, 11023036, 1554704, 18021224, 4553030, 793184, 8725559, 8781017, 12739169

1696. MAR07904
   Na+ [extracellular] + selenate [extracellular] → Na+ [cytosol] + selenate [cytosol]
   Genes: SLC13A1

1697. MAR07905
   ADP-ribose [cytosol] ⇌ ADP-ribose [extracellular]
   Genes: CD38 [LOC101907622]

1698. MAR07906
   dihydroneopterin [cytosol] ⇌ dihydroneopterin [extracellular]

1699. MAR07961
   6beta-hydroxytestosterone [cytosol] ⇌ 6beta-hydroxytestosterone [extracellular]

1700. MAR07964
   ATP [cytosol] + estrone-glucuronide [cytosol] + H2O [cytosol] → ADP [cytosol] + estrone-glucuronide [extracellular] + H+ [cytosol] + Pi [cytosol]
   Genes: ABCC3

1701. MAR07967
   androsterone-glucuronide [cytosol] + ATP [cytosol] + H2O [cytosol] → ADP [cytosol] + androsterone-glucuronide [extracellular] + H+ [cytosol] + Pi [cytosol]
   Genes: ABCC1

1702. MAR07975
   5alpha-dihydrotestosterone-sulfate [cytosol] ⇌ 5alpha-dihydrotestosterone-sulfate [extracellular]

1703. MAR07979
   testosterone sulfate [cytosol] ⇌ testosterone sulfate [extracellular]

1704. MAR07982
   ATP [cytosol] + etiocholan-3alpha-ol-17-one 3-glucuronide [cytosol] + H2O [cytosol] → ADP [cytosol] + etiocholan-3alpha-ol-17-one 3-glucuronide [extracellular] + H+ [cytosol] + Pi [cytosol]
   Genes: ABCC1

1705. MAR07986
   16-glucuronide-estriol [cytosol] + ATP [cytosol] + H2O [cytosol] → 16-glucuronide-estriol [extracellular] + ADP [cytosol] + H+ [cytosol] + Pi [cytosol]
   Genes: ABCC1